A KEGG organism pathway
Organism: Granulicella sp. 5B5 (Prokaryotes > Bacteria > Acidobacteriota > Granulicella)
Genes are placed on KEGG's reference pathway by orthology. The organism may not use every step.
Only part of this genome's gene assignments is listed here.

[Reactions]
1-Deoxy-D-xylulose 5-phosphate + Iminoglycine + Thiocarboxy-[sulfur-carrier protein] => 2-[(2R,5Z)-2-Carboxy-4-methylthiazol-5(2H)-ylidene]ethyl phosphate. 1-Deoxy-D-xylulose 5-phosphate + Iminoglycine + Thiocarboxy-[sulfur-carrier protein] <=> 2-[(2R,5Z)-2-Carboxy-4-methylthiazol-5(2H)-ylidene]ethyl phosphate + Sulfur-carrier protein + 2 H2O (R10247, EC 2.8.1.10). Catalysed by thiazole synthase: GOB94_01760.
Aminoimidazole ribotide => 4-Amino-2-methyl-5-(phosphooxymethyl)pyrimidine. Aminoimidazole ribotide + S-Adenosyl-L-methionine <=> 4-Amino-2-methyl-5-(phosphooxymethyl)pyrimidine + 5'-Deoxyadenosine + L-Methionine + Formate + CO (R03472, EC 4.1.99.17). Catalysed by phosphomethylpyrimidine synthase: thiC (GOB94_13440).
Thiamin diphosphate => Thiamin triphosphate. Thiamin diphosphate + ADP <=> Thiamin triphosphate + AMP (R11319, EC 2.7.4.3). Catalysed by adenylate kinase: GOB94_11085.
[Enzyme]-cysteine + L-Cysteine => [Enzyme]-S-sulfanylcysteine. [Enzyme]-cysteine + L-Cysteine <=> [Enzyme]-S-sulfanylcysteine + L-Alanine (R07460, EC 2.8.1.7). Catalysed by cysteine desulfurase: GOB94_01995, GOB94_10120.

Name of this pathway: Thiamine metabolism - Granulicella sp. 5B5
KEGG pathway grb00730
Class: Metabolism > Metabolism of cofactors and vitamins
